Achromobacter xylosoxidans GCA_001566985.1 (cristalzucsd/Achromobacter_xylosoxidans): genome-scale metabolic model of Achromobacter xylosoxidans
File GCA_001566985.mat in the GitHub repository cristalzucsd/Achromobacter_xylosoxidans.

The model has 1954 reactions, 1677 metabolites and 931 genes. Metabolites by compartment: cytoplasm 960, extracellular 361, periplasm 356.
The model file names no subsystems; reactions are grouped by the subsystem or pathway that their identifiers have in BiGG, VMH, KEGG or MetaCyc, so a group may be only a fragment of its pathway.

Subsystems (reactions, genes):
- Exchange and demand reactions: 356, 0
- Transport, Inner Membrane: 233, 147
- Cofactor and Prosthetic Group Biosynthesis: 169, 124
- Glycerophospholipid metabolism: 146, 28
- Alternate Carbon Metabolism: 142, 119
- Nucleotide Salvage Pathway: 120, 46
- Cell Envelope Biosynthesis: 103, 51
- Transport, Outer Membrane Porin: 87, 29
- Inorganic Ion Transport and Metabolism: 58, 32
- Membrane Lipid Metabolism: 43, 34
- Transport: 40, 3
- Lipopolysaccharide Biosynthesis / Recycling: 36, 23
- Murein Recycling: 31, 19
- Arginine and proline metabolism: 30, 26
- Transport, Outer Membrane: 29, 10
- Purine and Pyrimidine Biosynthesis: 27, 21
- Oxidative Phosphorylation: 25, 63
- Tyrosine, Tryptophan, and Phenylalanine Metabolism: 20, 30
- Threonine and Lysine Metabolism: 17, 20
- Reactions with no subsystem: 17, 6
- Glycolysis / Gluconeogenesis: 16, 18
- Valine, leucine, and isoleucine metabolism: 16, 20
- Glycine and Serine Metabolism: 16, 26
- Methionine Metabolism: 16, 15
- Histidine metabolism: 14, 17
- Murein Biosynthesis: 14, 11
- Cysteine Metabolism: 13, 24
- Nitrogen metabolism: 11, 8
- Pentose phosphate pathway: 10, 10
- Citric Acid Cycle: 9, 21
- Pyruvate metabolism: 9, 13
- Alanine and Aspartate Metabolism: 9, 7
- Anaplerotic Reactions: 8, 11
- Folate Metabolism: 8, 16
- Metabolite Repair: 8, 2
- Glutamate metabolism: 6, 12
- Intracellular demand: 6, 0
- Glyoxylate Metabolism: 5, 5
- Methylglyoxal Metabolism: 5, 7
- Tyrosine metabolism: 4, 4
- Amino Acid Metabolism: 4, 0
- ROS Detoxification: 2, 4
- Alternate Carbon: 2, 1
- Biomass and maintenance functions: 2, 2
- Valine, leucine and isoleucine degradation: 2, 5
- Butanoate metabolism: 1, 2
- Nucleotides and nucleic acids: 1, 1
- Sulfite metabolism: 1, 1
- Other Amino Acid Metabolism: 1, 4
- Selenoamino acid metabolism: 1, 1
- Cofactor and Prosthetic Group Metabolism: 1, 7
- Iron uptake and metabolism: 1, 1
- Benzoate degradation: 1, 6
- Glutathione metabolism: 1, 1
- Terpenoid backbone biosynthesis: 1, 1

Biomass reaction E. coli biomass objective function (iML1515) - core - with 75.37 GAM estimate: 0.000714625 10-Formyltetrahydrofolate [cytoplasm] + 0.000714625 Pyridoxal 5'-phosphate [cytoplasm] + 0.000492846 Two disacharide linked murein units, tripeptide crosslinked tetrapeptide (A2pm->D-ala) (middle of chain) [periplasm] + 0.192098 L-Threonine [cytoplasm] + 0.000714625 Reduced glutathione [cytoplasm] + 0.000714625 Thiamine diphosphate [cytoplasm] + 0.000255337 Nickel [cytoplasm] + 0.000546247 Manganese [cytoplasm] + 2.24322e-05 Molybdopterin guanine dinucleotide [cytoplasm] + 0.000714625 Siroheme [cytoplasm] + 0.279582 L-Serine [cytoplasm] + 0.176177 CTP [cytoplasm] + 0.000894083 Acetyl-CoA [cytoplasm] + 0.237993 L-Arginine [cytoplasm] + 0.315858 L-Aspartate [cytoplasm] + 0.00109567 Two linked disacharide tripeptide murein units (uncrosslinked, middle of chain) [periplasm] + 0.000714625 5-Methyltetrahydrofolate [cytoplasm] + 0.00586762 Nicotinamide adenine dinucleotide [cytoplasm] + 0.00685773 Magnesium [cytoplasm] + 0.438244 L-Methionine [cytoplasm] + 0.010287 Ammonium [cytoplasm] + 0.000714625 Chorismate [cytoplasm] + 0.000269566 Zinc [cytoplasm] + 0.000714625 Ubiquinol-8 [cytoplasm] + 0.550902 L-Tyrosine [cytoplasm] + 0.0116256 L-Cysteine [cytoplasm] + 0.000714625 S-Adenosyl-L-methionine [cytoplasm] + 0.280834 L-Tryptophan [cytoplasm] + 0.111063 L-Lysine [cytoplasm] + 75.4606 ATP [cytoplasm] + 0.000714625 5,6,7,8-Tetrahydrofolate [cytoplasm] + 0.0197853 DTTP [cytoplasm] + 0.126409 Phosphatidylethanolamine (dihexadecanoyl, n-C16:0) [periplasm] + 0.0303372 Phosphatidylglycerol (dihexadecanoyl, n-C16:0) [periplasm] + 0.302691 Glycogen [cytoplasm] + 0.0417704 DCTP [cytoplasm] + 0.00842653 Cardiolipin (tetrahexadecanoyl, n-C16:0) [periplasm] + 0.000282021 Cardiolipin (tetraoctadec-11-enoyl, n-C18:1) [periplasm] + 0.00423127 Phosphatidylethanolamine (dioctadec-11-enoyl, n-C18:1) [periplasm] + 1.97629e-05 Co2+ [cytoplasm] + 0.0834495 UTP [cytoplasm] + 0.154303 Potassium [cytoplasm] + 0.00530832 Fe2+ [cytoplasm] + 0.0197611 DATP [cytoplasm] + 0.00143246 Nicotinamide adenine dinucleotide phosphate [cytoplasm] + 0.169985 L-Glutamate [cytoplasm] + 0.385286 L-Isoleucine [cytoplasm] + 0.000714625 Heme O [cytoplasm] + 0.00438347 Two linked disacharide tetrapeptide murein units (uncrosslinked, middle of chain) [periplasm] + 0.0839953 L-Glutamine [cytoplasm] + 0.00101551 Phosphatidylglycerol (dioctadec-11-enoyl, n-C18:1) [periplasm] + 0.00617235 Iron (Fe3+) [cytoplasm] + 2.24322e-05 Molybdopterin cytosine dinucleotide [cytoplasm] + 0.166992 L-Alanine [cytoplasm] + 0.537977 L-Phenylalanine [cytoplasm] + 0.000714625 5,10-Methylenetetrahydrofolate [cytoplasm] + 0.000560476 Copper [cytoplasm] + 0.000176253 Undecaprenyl diphosphate [cytoplasm] + 0.0152015 KDO(2)-lipid IV(A) [extracellular] + 70.457 H2O [cytoplasm] + 0.00411464 Calcium [cytoplasm] + 0.0813022 Glycine [cytoplasm] + 9.93425e-05 Malonyl CoA [cytoplasm] + 0.00443805 Two disacharide linked murein units, tetrapeptide corsslinked tetrapeptide (A2pm->D-ala) (middle of chain) [periplasm] + 0.00411464 Chloride [cytoplasm] + 0.00802618 Phosphatidylethanolamine (dihexadec-9enoyl, n-C16:1) [periplasm] + 0.00822014 L-Histidine [cytoplasm] + 2.05534e-05 [2Fe-2S] iron-sulfur cluster [cytoplasm] + 0.000714625 Riboflavin [cytoplasm] + 0.00192628 Phosphatidylglycerol (dihexadec-9-enoyl, n-C16:1) [periplasm] + 0.00342926 Sulfate [cytoplasm] + 0.106617 Putrescine [cytoplasm] + 0.17603 GTP [cytoplasm] + 6.4092e-06 Biotin [cytoplasm] + 0.000714625 Protoheme [cytoplasm] + 0.00107354 Nicotinamide adenine dinucleotide phosphate - reduced [cytoplasm] + 0.241178 L-Valine [cytoplasm] + 0.319096 L-Proline [cytoplasm] + 5.53361e-06 Molybdate [cytoplasm] + 0.000205534 [4Fe-4S] iron-sulfur cluster [cytoplasm] + 0.000144207 Nicotinamide adenine dinucleotide - reduced [cytoplasm] + 0.00184585 Coenzyme A [cytoplasm] + 0.192098 L-Asparagine [cytoplasm] + 0.315858 L-Leucine [cytoplasm] + 0.00054824 Three disacharide linked murein units (tetrapeptide crosslinked tetrapeptide (A2pm->D-ala) & tetrapeptide corsslinked tetrapeptide (A2pm->D-ala)) (middle of chain) [periplasm] + 0.0417354 DGTP [cytoplasm] + 0.000714625 Flavin adenine dinucleotide oxidized [cytoplasm] + 0.000314051 Succinyl-CoA [cytoplasm] + 0.000535079 Cardiolipin (tetrahexadec-9-enoyl, n-C16:1) [periplasm] => 75.3772 H+ [cytoplasm] + 75.3772 ADP [cytoplasm] + 75.3741 Phosphate [cytoplasm] + 0.642056 Diphosphate [cytoplasm]

Biomass reaction E. coli biomass objective function (iML1515) - WT - with 75.37 GAM estimate: 0.000223 10-Formyltetrahydrofolate [cytoplasm] + 0.000223 Pyridoxal 5'-phosphate [cytoplasm] + 0.000605 Two disacharide linked murein units, tripeptide crosslinked tetrapeptide (A2pm->D-ala) (middle of chain) [periplasm] + 0.246506 L-Threonine [cytoplasm] + 0.000223 Adenosylcobalamin [cytoplasm] + 0.000223 Reduced glutathione [cytoplasm] + 0.000223 Thiamine diphosphate [cytoplasm] + 0.000307 Nickel [cytoplasm] + 0.000658 Manganese [cytoplasm] + 7e-06 Molybdopterin guanine dinucleotide [cytoplasm] + 0.000223 Siroheme [cytoplasm] + 0.209684 L-Serine [cytoplasm] + 0.129799 CTP [cytoplasm] + 0.000279 Acetyl-CoA [cytoplasm] + 0.28742 L-Arginine [cytoplasm] + 0.234232 L-Aspartate [cytoplasm] + 0.001345 Two linked disacharide tripeptide murein units (uncrosslinked, middle of chain) [periplasm] + 0.000223 5-Methyltetrahydrofolate [cytoplasm] + 0.001787 Nicotinamide adenine dinucleotide [cytoplasm] + 0.008253 Magnesium [cytoplasm] + 0.149336 L-Methionine [cytoplasm] + 0.012379 Ammonium [cytoplasm] + 0.000223 Chorismate [cytoplasm] + 0.000324 Zinc [cytoplasm] + 0.000223 Ubiquinol-8 [cytoplasm] + 0.133993 L-Tyrosine [cytoplasm] + 0.088988 L-Cysteine [cytoplasm] + 0.000223 S-Adenosyl-L-methionine [cytoplasm] + 0.055234 L-Tryptophan [cytoplasm] + 0.333448 L-Lysine [cytoplasm] + 75.5522 ATP [cytoplasm] + 0.000223 5,6,7,8-Tetrahydrofolate [cytoplasm] + 0.024805 DTTP [cytoplasm] + 0.044164 Phosphatidylethanolamine (dihexadecanoyl, n-C16:0) [periplasm] + 0.010599 Phosphatidylglycerol (dihexadecanoyl, n-C16:0) [periplasm] + 0.154187 Glycogen [cytoplasm] + 0.025612 DCTP [cytoplasm] + 0.002944 Cardiolipin (tetrahexadecanoyl, n-C16:0) [periplasm] + 0.00118 Cardiolipin (tetraoctadec-11-enoyl, n-C18:1) [periplasm] + 0.008151 Core oligosaccharide lipid A [extracellular] + 0.017704 Phosphatidylethanolamine (dioctadec-11-enoyl, n-C18:1) [periplasm] + 2.4e-05 Co2+ [cytoplasm] + 0.140101 UTP [cytoplasm] + 0.18569 Potassium [cytoplasm] + 0.006388 Fe2+ [cytoplasm] + 0.024805 DATP [cytoplasm] + 0.000112 Nicotinamide adenine dinucleotide phosphate [cytoplasm] + 0.255712 L-Glutamate [cytoplasm] + 0.006744 Spermidine [cytoplasm] + 0.282306 L-Isoleucine [cytoplasm] + 0.000223 Heme O [cytoplasm] + 0.005381 Two linked disacharide tetrapeptide murein units (uncrosslinked, middle of chain) [periplasm] + 0.255712 L-Glutamine [cytoplasm] + 0.004249 Phosphatidylglycerol (dioctadec-11-enoyl, n-C18:1) [periplasm] + 0.007428 Iron (Fe3+) [cytoplasm] + 7e-06 Molybdopterin cytosine dinucleotide [cytoplasm] + 0.499149 L-Alanine [cytoplasm] + 0.180021 L-Phenylalanine [cytoplasm] + 0.000223 5,10-Methylenetetrahydrofolate [cytoplasm] + 0.000223 2-Demethylmenaquinol 8 [cytoplasm] + 0.000674 Copper [cytoplasm] + 3e-06 Lipoate (protein bound) [cytoplasm] + 5.5e-05 Undecaprenyl diphosphate [cytoplasm] + 70.0288 H2O [cytoplasm] + 0.004952 Calcium [cytoplasm] + 0.595297 Glycine [cytoplasm] + 3.1e-05 Malonyl CoA [cytoplasm] + 0.005448 Two disacharide linked murein units, tetrapeptide corsslinked tetrapeptide (A2pm->D-ala) (middle of chain) [periplasm] + 0.000223 Menaquinol 8 [cytoplasm] + 0.004952 Chloride [cytoplasm] + 0.03435 Phosphatidylethanolamine (dihexadec-9enoyl, n-C16:1) [periplasm] + 0.092056 L-Histidine [cytoplasm] + 2.5e-05 [2Fe-2S] iron-sulfur cluster [cytoplasm] + 0.000223 Riboflavin [cytoplasm] + 0.008244 Phosphatidylglycerol (dihexadec-9-enoyl, n-C16:1) [periplasm] + 0.004126 Sulfate [cytoplasm] + 0.03327 Putrescine [cytoplasm] + 0.209121 GTP [cytoplasm] + 2e-06 Biotin [cytoplasm] + 0.000223 Protoheme [cytoplasm] + 0.000335 Nicotinamide adenine dinucleotide phosphate - reduced [cytoplasm] + 0.411184 L-Valine [cytoplasm] + 0.214798 L-Proline [cytoplasm] + 7e-06 Molybdate [cytoplasm] + 0.000248 [4Fe-4S] iron-sulfur cluster [cytoplasm] + 4.5e-05 Nicotinamide adenine dinucleotide - reduced [cytoplasm] + 0.000168 Coenzyme A [cytoplasm] + 0.234232 L-Asparagine [cytoplasm] + 0.437778 L-Leucine [cytoplasm] + 0.000223 Enterochelin [cytoplasm] + 0.000673 Three disacharide linked murein units (tetrapeptide crosslinked tetrapeptide (A2pm->D-ala) & tetrapeptide corsslinked tetrapeptide (A2pm->D-ala)) (middle of chain) [periplasm] + 0.025612 DGTP [cytoplasm] + 0.000223 Flavin adenine dinucleotide oxidized [cytoplasm] + 9.8e-05 Succinyl-CoA [cytoplasm] + 0.00229 Cardiolipin (tetrahexadec-9-enoyl, n-C16:1) [periplasm] => 75.3772 H+ [cytoplasm] + 75.3772 ADP [cytoplasm] + 75.3732 Phosphate [cytoplasm] + 0.749831 Diphosphate [cytoplasm]